KBase model GCF_000756615.1: Valine, leucine and isoleucine biosynthesis
Organism: Paenibacillus durus
9 reactions and 9 genes.
The model file names no subsystems; reactions are grouped by the subsystem or pathway that their identifiers have in BiGG, VMH, KEGG or MetaCyc, so a group may be only a fragment of its pathway.

1. acetyl-CoA:3-methyl-2-oxobutanoate C-acetyltransferase (thioester-hydrolysing, carboxymethyl-forming) (rxn00902_c0), EC 2.3.3.13, 4.1.3.12
   H2O + Acetyl-CoA + 3-Methyl-2-oxobutanoate -> CoA + H+ + 2-Isopropylmalate  (cytosol)
   Genes: PDUR_RS07460
   KEGG R01213

2. 2-Isopropylmalate hydro-lyase (rxn02789_c0), EC 4.2.1.33
   2-Isopropylmalate <-> H2O + 2-Isopropylmaleate  (cytosol)
   Genes: PDUR_RS16540 or PDUR_RS16545 or (PDUR_RS16545 and PDUR_RS16540)
   KEGG R03968

3. 3-Isopropylmalate hydro-lyase (rxn02811_c0), EC 4.2.1.33
   3-Isopropylmalate <-> H2O + 2-Isopropylmaleate  (cytosol)
   Genes: PDUR_RS16540 or PDUR_RS16545 or (PDUR_RS16545 and PDUR_RS16540)
   KEGG R04001

4. (S)-2-Aceto-2-hydroxybutanoate:NADP+ oxidoreductase (isomerizing) (rxn03436_c0), EC 1.1.1.86, 5.4.99.3
   2-Aceto-2-hydroxybutanoate <-> (R)-3-Hydroxy-3-methyl-2-oxopentanoate  (cytosol)
   Genes: PDUR_RS07455
   KEGG R05069

5. (R)-2,3-Dihydroxy-3-methylpentanoate:NADP+ oxidoreductase (isomerizing) (rxn03435_c0), EC 1.1.1.86
   NADP + 2,3-Dihydroxy-3-methylvalerate <-> NADPH + H+ + (R)-3-Hydroxy-3-methyl-2-oxopentanoate  (cytosol)
   Genes: PDUR_RS07455
   KEGG R05068

6. 3-Isopropylmalate:NAD+ oxidoreductase (rxn03062_c0), EC 1.1.1.85
   NAD + 3-Isopropylmalate <-> NADH + H+ + 2-isopropyl-3-oxosuccinate  (cytosol)
   Genes: PDUR_RS07490
   KEGG R04426

7. L-Isoleucine:NAD+ oxidoreductase(deaminating) (rxn01573_c0), EC 1.4.1.9
   H2O + NAD + L-Isoleucine <-> NADH + NH3 + H+ + 3MOP  (cytosol)
   Genes: PDUR_RS05715
   KEGG R02196

8. (R)-2,3-Dihydroxy-3-methylpentanoate hydro-lyase (rxn03437_c0), EC 4.2.1.9
   2,3-Dihydroxy-3-methylvalerate -> H2O + 3MOP  (cytosol)
   Genes: PDUR_RS25065 and PDUR_RS25940 and PDUR_RS08735
   KEGG R05070

9. (R)-2,3-Dihydroxy-3-methylbutanoate:NADP+ oxidoreductase (isomerizing) (rxn03068_c0), EC 1.1.1.86
   NADP + 2,3-Dihydroxy-isovalerate <-> NADPH + H+ + 2-Oxo-3-hydroxyisovalerate  (cytosol)
   Genes: PDUR_RS07455
   KEGG R04440